Phenylobacterium-zucineum (paromita98/RECONSTRUCTION-OF-GENOME-SCALE-METABOLIC-MODEL): gamma-hexachlorocyclohexane degradation
Organism: Phenylobacterium zucineum
10 reactions and 7 genes.

reaction | equation | compartment | EC | gene rule | PMID
rxn02141_c0: 3-oxoadipate:NAD+ oxidoreductase | H+ + NADH + Maleylacetate -> NAD + 3-Oxoadipate | cytosol | 1.3.1.32 | NC_011144_1_1842052_1843425 or NC_011144_1_202671_204122 or NC_011144_1_2230139_2228661 or NC_011144_1_2233735_2232314 or NC_011144_1_2827533_2826115 or NC_011144_1_3263137_3261725 | -
rxn02142_c0: 3-oxoadipate:NADP+ oxidoreductase | H+ + NADPH + Maleylacetate -> NADP + 3-Oxoadipate | cytosol | 1.3.1.32 | NC_011144_1_1842052_1843425 or NC_011144_1_202671_204122 or NC_011144_1_2230139_2228661 or NC_011144_1_2233735_2232314 or NC_011144_1_2827533_2826115 or NC_011144_1_3263137_3261725 | -
rxn03596_c0: 1,2-Dichloroethane halidohydrolase | H2O + Dutch liquid <-> H+ + Cl- + 2-Chloroethanol | cytosol | 3.8.1.5 | NC_011144_1_2547398_2548288 | -
rxn03668_c0: trans-1,3-Dichloropropene chlorohydrolase | H2O + trans-1,3-Dichloropropene <-> H+ + Cl- + trans-3-Chloro-2-propene-1-ol | cytosol | 3.8.1.5 | NC_011144_1_2547398_2548288 | -
rxn03669_c0: cis-1,3-Dichloropropene chlorohydrolase | H2O + cis-1,3-Dichloropropene <-> H+ + Cl- + cis-3-Chloro-2-propene-1-ol | cytosol | 3.8.1.5 | NC_011144_1_2547398_2548288 | -
rxn03670_c0: 1,3,4,6-Tetrachloro-1,4-cyclohexadiene chlorohydrolase | H2O + 1,3,4,6-Tetrachloro-1,4-cyclohexadiene <-> H+ + Cl- + 2,4,5-Trichloro-2,5-cyclohexadiene-1-ol | cytosol | 3.8.1.5 | NC_011144_1_2547398_2548288 | -
rxn03671_c0: rxn03671 | H2O + 2,4,5-Trichloro-2,5-cyclohexadiene-1-ol <-> H+ + Cl- + 2,5-Dichloro-2,5-cyclohexadiene-1,4-diol | cytosol | 3.8.1.5 | NC_011144_1_2547398_2548288 | -
rxn07484_c0: beta-hexachlorocyclohexane halidohydrolase | H2O + beta-BHC <-> H+ + Cl- + beta-2,3,4,5,6-Pentachlorocyclohexanol | cytosol | 3.8.1.5 | NC_011144_1_2547398_2548288 | -
rxn07485_c0: beta-2,3,4,5,6-Pentachlorocyclohexanol halidohydrolase | H2O + beta-2,3,4,5,6-Pentachlorocyclohexanol <-> H+ + Cl- + beta-2,3,5,6-Tetrachloro-1,4-cyclohexanediol | cytosol | 3.8.1.5 | NC_011144_1_2547398_2548288 | -
rxn16086_c0: maleylacetate reductase | H+ + NADH + 5-Methylmaleylacetate -> NAD + 2-Methyl-3-oxoadipate | cytosol | 1.3.1.32 | NC_011144_1_1842052_1843425 or NC_011144_1_202671_204122 or NC_011144_1_2230139_2228661 or NC_011144_1_2233735_2232314 or NC_011144_1_2827533_2826115 or NC_011144_1_3263137_3261725 | -